One subsystem of Path2Models BMID000000141776, a genome-scale metabolic model of Erwinia billingiae (strain Eb661): 20 reactions and 28 genes.
The model assigns no subsystems; reactions are grouped by the KEGG pathway of their KEGG reaction, so a group may be only a fragment of its pathway. Arrows are two-way because the pipeline did not curate directions.

- alpha-D-glucose 6-phosphate(2-) ⇌ alpha-D-glucose 1-phosphate(2-) in the intracellular. alpha-D-Glucose 1-phosphate 1,6-phosphomutase (EC 5.4.2.10, 5.4.2.2, 5.4.2.5, 5.4.2.6, 5.4.2.8), encoded by pgm or MetaCyc_GHYX_1331_MONOMER.
- H(+) + diphosphate(3-) + UDP-D-glucose(2-) ⇌ H(+) + UTP (3-) + alpha-D-glucose 1-phosphate(2-) in the intracellular. UTP:alpha-D-glucose-1-phosphate uridylyltransferase (EC 2.7.7.9), encoded by galU or galF or MetaCyc_GHYX_2468_MONOMER or MetaCyc_GHYX_2998_MONOMER.
- alpha-D-galactose 1-phosphate(2-) + UDP-D-glucose(2-) ⇌ alpha-D-glucose 1-phosphate(2-) + UDP-alpha-D-galactose in the intracellular. UDP-glucose:alpha-D-galactose-1-phosphate uridylyltransferase (EC 2.7.7.12), encoded by galT or MetaCyc_GHYX_1379_MONOMER.
- UDP-D-glucose(2-) ⇌ UDP-alpha-D-galactose in the intracellular. UDP-glucose 4-epimerase (EC 5.1.3.2), encoded by galE or MetaCyc_GHYX_2997_MONOMER.
- H(+) + diphosphate(3-) + UDP-alpha-D-galactose ⇌ H(+) + UTP (3-) + alpha-D-galactose 1-phosphate(2-) in the intracellular. UTP:alpha-D-galactose-1-phosphate uridylyltransferase (EC 2.7.7.10), encoded by galT or MetaCyc_GHYX_1379_MONOMER.
- H(+) + alpha-D-galactose 1-phosphate(2-) + ADP ⇌ ATP + D-galactopyranose in the intracellular. ATP:D-galactose 1-phosphotransferase (EC 2.7.1.6), encoded by galK.
- H2O + lactose ⇌ D-galactopyranose + alpha-D-glucose in the intracellular. Lactose galactohydrolase (EC 3.2.1.108, 3.2.1.23), encoded by EBC_RS06410.
- H(+) + alpha-D-glucose 6-phosphate(2-) + ADP ⇌ ATP + alpha-D-glucose in the intracellular. ATP:alpha-D-glucose 6-phosphotransferase (EC 2.7.1.1, 2.7.1.2), encoded by glk or EBC_RS23305 or MetaCyc_GHYX_1992_MONOMER.
- H2O + alpha-D-glucose 6-phosphate(2-) ⇌ phosphate + alpha-D-glucose in the intracellular. alpha-D-Glucose 6-phosphate phosphohydrolase (EC 3.1.3.9), encoded by glk or EBC_RS23305.
- H2O + galactan ⇌ galactan + D-galactopyranose in the intracellular. Galactan galactohydrolase (EC 3.2.1.23), encoded by EBC_RS06155 or EBC_RS06410.
- 2 H(+) + D-tagatose 1,6-bisphosphate + UDP ⇌ UTP (3-) + D-tagatofuranose 6-phosphate(2-) in the intracellular. UTP:D-Tagatose 6-phosphate 1-phosphotransferase (EC 2.7.1.11), encoded by pfkA or EBC_RS20645.
- H(+) + D-tagatose 1,6-bisphosphate + ADP ⇌ ATP + D-tagatofuranose 6-phosphate(2-) in the intracellular. ATP:D-tagatose-6-phosphate 1-phosphotransferase (EC 2.7.1.11, 2.7.1.144, 2.7.1.145, 2.7.1.56), encoded by pfkA or EBC_RS20645.
- 2 H(+) + D-tagatose 1,6-bisphosphate + CDP ⇌ CTP(3-) + D-tagatofuranose 6-phosphate(2-) in the intracellular. CTP:D-Tagatose 6-phosphate 1-phosphotransferase (EC 2.7.1.11), encoded by pfkA or EBC_RS20645.
- 2 H(+) + D-tagatose 1,6-bisphosphate + IDP ⇌ ITP(3-) + D-tagatofuranose 6-phosphate(2-) in the intracellular. ITP:D-Tagatose 6-phosphate 1-phosphotransferase (EC 2.7.1.11), encoded by pfkA or EBC_RS20645.
- UDP-alpha-D-galactose ⇌ UDP-alpha-D-galactofuranose in the intracellular. UDP-D-galactopyranose furanomutase (EC 5.4.99.9), no gene assigned.
- D-tagatose 1,6-bisphosphate ⇌ D-glyceraldehyde 3-phosphate + glycerone phosphate in the intracellular. D-tagatose 1,6-bisphosphate D-glyceraldehyde-3-phosphate-lyase (glycerone-phosphate-forming) (EC 4.1.2.40), encoded by EBC_RS20660 or MetaCyc_GHYX_3878_MONOMER.
- pyruvate + D-glyceraldehyde 3-phosphate ⇌ 6-phosphonato-2-dehydro-3-deoxy-D-galactate(3-) in the intracellular. 2-dehydro-3-deoxy-D-galactonate-6-phosphate D-glyceraldehyde-3-phosphate-lyase (pyruvate-forming) (EC 4.1.2.21), encoded by EBC_RS24440 or MetaCyc_GHYX_4656_MONOMER.
- H(+) + ADP + 6-phosphonato-2-dehydro-3-deoxy-D-galactate(3-) ⇌ 2-dehydro-3-deoxy-D-galactonate + ATP in the intracellular. ATP:2-dehydro-3-deoxy-galactonokinase (EC 2.7.1.58), encoded by EBC_RS24445 or MetaCyc_GHYX_4657_MONOMER.
- D-galactonate ⇌ 2-dehydro-3-deoxy-D-galactonate + H2O in the intracellular. D-Galactonate hydro-lyase (EC 4.2.1.6), encoded by dgoD or MetaCyc_GHYX_2283_MONOMER or MetaCyc_GHYX_4655_MONOMER.
- sucrose + H2O ⇌ beta-D-fructofuranose + D-glucopyranose in the intracellular. sucrose glucohydrolase (EC 3.2.1.10, 3.2.1.20, 3.2.1.26, 3.2.1.48), encoded by EBC_RS24550.

Subsystem: Galactose metabolism